A KEGG organism pathway
Organism: Aeribacillus pallidus (Prokaryotes > Bacteria > Bacilli > Aeribacillus)
Projected from a reference pathway through KEGG orthologs, so not all of it need apply to this organism.
Only part of this genome's gene assignments is listed here. (part 2 of 2)

Further reactions:
  Glycolate <=> Glyoxylate. Glycolate + Acceptor <=> Glyoxylate + Reduced acceptor (R00476, EC 1.1.99.14). Catalysed by glycolate dehydrogenase FAD-linked subunit: AP3564_06275, AP3564_07180, AP3564_10800, AP3564_10930; glycolate dehydrogenase FAD-binding subunit: AP3564_06265; glycolate dehydrogenase iron-sulfur subunit: AP3564_06270, AP3564_07175, AP3564_10805, AP3564_10935.
  Glycolate <=> Glyoxylate. Glycolate + NAD+ <=> Glyoxylate + NADH + H+ (R00717, EC 1.1.1.26). Catalysed by glyoxylate reductase: AP3564_03560, AP3564_03640, AP3564_09055.
  Succinate <=> Succinyl-CoA. Succinyl-CoA + Acetate <=> Acetyl-CoA + Succinate (R10343, EC 2.8.3.18). Catalysed by succinyl-CoA:acetate CoA-transferase: AP3564_08635.
  (S)-Malate <=> Glyoxylate. (S)-Malate + CoA <=> Acetyl-CoA + H2O + Glyoxylate (R00472, EC 2.3.3.9). Catalysed by malate synthase: AP3564_06280, AP3564_09780.
  Pyruvate <=> Phosphoenolpyruvate. ATP + Pyruvate <=> ADP + Phosphoenolpyruvate (R00200, EC 2.7.1.40). Catalysed by pyruvate kinase: AP3564_19380.
  Pyruvate <=> Acetyl-CoA. Pyruvate + CoA + NAD+ <=> Acetyl-CoA + CO2 + NADH + H+ (R00209, EC 1.2.1.104). Catalysed by pyruvate dehydrogenase E1 component subunit alpha: AP3564_12580; pyruvate dehydrogenase E1 component subunit beta: AP3564_12585; dihydrolipoyl dehydrogenase: AP3564_07500, AP3564_12595, AP3564_17790; pyruvate dehydrogenase E2 component (dihydrolipoyllysine-residue acetyltransferase): AP3564_02675, AP3564_04375, AP3564_07495, AP3564_12590.
  Succinate semialdehyde <=> Succinate. Succinate semialdehyde + NAD+ + H2O <=> Succinate + NADH + H+ (R00713, EC 1.2.1.16). Catalysed by succinate-semialdehyde dehydrogenase / glutarate-semialdehyde dehydrogenase: gabD.
  Succinate semialdehyde <=> Succinate. Succinate semialdehyde + NADP+ + H2O <=> Succinate + NADPH + H+ (R00714, EC 1.2.1.16, 1.2.1.79). Catalysed by succinate-semialdehyde dehydrogenase / glutarate-semialdehyde dehydrogenase: gabD.
  (S)-3-Hydroxybutanoyl-CoA <=> Acetoacetyl-CoA. (S)-3-Hydroxybutanoyl-CoA + NADP+ <=> Acetoacetyl-CoA + NADPH + H+ (R01976, EC 1.1.1.157). Catalysed by 3-hydroxybutyryl-CoA dehydrogenase: AP3564_08270, AP3564_11210, AP3564_11215.
  L-Glutamate <=> L-Glutamine. 2 L-Glutamate + NADP+ <=> L-Glutamine + 2-Oxoglutarate + NADPH + H+ (R00114, EC 1.4.1.13). Catalysed by glutamate synthase (NADPH) large chain: AP3564_17750; glutamate synthase (NADPH) small chain: AP3564_17745.
  L-Glutamate <=> 2-Oxoglutarate. L-Glutamate + NAD+ + H2O <=> 2-Oxoglutarate + Ammonia + NADH + H+ (R00243, EC 1.4.1.2). Catalysed by glutamate dehydrogenase: AP3564_17320.
  2-Oxoglutarate <=> Succinyl-CoA. 2-Oxoglutarate + CoA + NAD+ <=> Succinyl-CoA + CO2 + NADH + H+ (R08549, EC 1.2.1.105). Catalysed by 2-oxoglutarate dehydrogenase E1 component: AP3564_13060; dihydrolipoyl dehydrogenase: AP3564_07500, AP3564_12595, AP3564_17790; 2-oxoglutarate dehydrogenase E2 component (dihydrolipoamide succinyltransferase): AP3564_13065.
  4-Aminobutanoate <=> Succinate semialdehyde. 4-Aminobutanoate + 2-Oxoglutarate <=> Succinate semialdehyde + L-Glutamate (R01648, EC 2.6.1.19). Catalysed by 4-aminobutyrate aminotransferase / (S)-3-amino-2-methylpropionate transaminase / 5-aminovalerate transaminase: AP3564_00345.
  L-Glutamyl-tRNA(Glu) <=> (S)-4-Amino-5-oxopentanoate. L-Glutamyl-tRNA(Glu) + NADPH + H+ <=> (S)-4-Amino-5-oxopentanoate + tRNA(Glu) + NADP+ (R04109, EC 1.2.1.70). Catalysed by glutamyl-tRNA reductase: AP3564_19005.
  (S)-4-Amino-5-oxopentanoate <=> 5-Aminolevulinate. 5-Aminolevulinate <=> (S)-4-Amino-5-oxopentanoate (R02272, EC 5.4.3.8). Catalysed by glutamate-1-semialdehyde 2,1-aminomutase: AP3564_02385, AP3564_18980.
  5-Aminolevulinate <=> Porphobilinogen. 2 5-Aminolevulinate <=> Porphobilinogen + 2 H2O (R00036, EC 4.2.1.24). Catalysed by porphobilinogen synthase: AP3564_18985.
  Porphobilinogen <=> Hydroxymethylbilane. 4 Porphobilinogen + H2O <=> Hydroxymethylbilane + 4 Ammonia (R00084, EC 2.5.1.61). Catalysed by hydroxymethylbilane synthase: AP3564_18995.
  Hydroxymethylbilane <=> Uroporphyrinogen III. Hydroxymethylbilane <=> Uroporphyrinogen III + H2O (R03165, EC 4.2.1.75). Catalysed by uroporphyrinogen-III synthase: AP3564_01390, AP3564_18990.
  Uroporphyrinogen III <=> Precorrin 2. 2 S-Adenosyl-L-methionine + Uroporphyrinogen III <=> 2 S-Adenosyl-L-homocysteine + Precorrin 2 (R03194, EC 2.1.1.107). Catalysed by uroporphyrin-III C-methyltransferase: AP3564_16490.
  Isocitrate <=> Glyoxylate. Isocitrate <=> Succinate + Glyoxylate (R00479, EC 4.1.3.1). Catalysed by isocitrate/methylisocitrate lyase: AP3564_09785.
  3-Phospho-D-glycerate <=> 3-Phosphonooxypyruvate. 3-Phospho-D-glycerate + NAD+ <=> 3-Phosphonooxypyruvate + NADH + H+ (R01513, EC 1.1.1.95). Catalysed by D-3-phosphoglycerate dehydrogenase / 2-oxoglutarate reductase: AP3564_17370.
  Glycerone phosphate <=> Methylglyoxal. Glycerone phosphate <=> Methylglyoxal + Orthophosphate (R01016, EC 4.2.3.3). Catalysed by methylglyoxal synthase: AP3564_17035.
  D-Ribose 5-phosphate <=> 5-Phospho-alpha-D-ribose 1-diphosphate. ATP + D-Ribose 5-phosphate <=> AMP + 5-Phospho-alpha-D-ribose 1-diphosphate (R01049, EC 2.7.6.1). Catalysed by ribose-phosphate pyrophosphokinase: AP3564_05160.
  D-Lysine <=> 6-Amino-2-oxohexanoate. D-Lysine + 2-Oxo acid <=> 6-Amino-2-oxohexanoate + D-Amino acid (R02851, EC 2.6.1.21). Catalysed by D-alanine transaminase: AP3564_11335.
  L-Serine <=> O-Acetyl-L-serine. L-Serine + Acetyl-CoA <=> O-Acetyl-L-serine + CoA (R00586, EC 2.3.1.30). Catalysed by serine O-acetyltransferase: AP3564_05620.
  Hydrogen sulfide + O-Acetyl-L-serine <=> Acetate + L-Cysteine. O-Acetyl-L-serine + Hydrogen sulfide <=> L-Cysteine + Acetate (R00897, EC 2.5.1.47). Catalysed by cysteine synthase: AP3564_05300, AP3564_09700.
  L-Serine <=> 5,10-Methylenetetrahydromethanopterin. L-Serine + 5,6,7,8-Tetrahydromethanopterin <=> 5,10-Methylenetetrahydromethanopterin + Glycine + H2O (R09099, EC 2.1.2.1). Catalysed by glycine hydroxymethyltransferase: AP3564_03945.
  2-Phospho-D-glycerate <=> 3-Phospho-D-glycerate (R01518, EC 5.4.2.12). Catalysed by 2,3-bisphosphoglycerate-independent phosphoglycerate mutase: AP3564_08785.
  alpha-D-Glucose 6-phosphate <=> beta-D-Fructose 6-phosphate (R02740, EC 5.3.1.9). Catalysed by glucose-6-phosphate isomerase: AP3564_09310.
  2,5-Dihydroxybenzoate <=> Maleylpyruvate. 2,5-Dihydroxybenzoate + Oxygen <=> Maleylpyruvate (R02656, EC 1.13.11.4). Catalysed by gentisate 1,2-dioxygenase: AP3564_08335, AP3564_11080.
  3-Fumarylpyruvate <=> Fumarate + Pyruvate. 3-Fumarylpyruvate + H2O <=> Fumarate + Pyruvate (R01085, EC 3.7.1.5). Catalysed by acylpyruvate hydrolase: AP3564_08325.
  Formate <=> CO2. Formate + NAD+ <=> H+ + CO2 + NADH (R00519, EC 1.17.1.9). Catalysed by formate dehydrogenase major subunit: AP3564_11045.
  2,3-Dihydroxytoluene <=> 2-Hydroxy-6-keto-2,4-heptadienoate. 2,3-Dihydroxytoluene + Oxygen <=> 2-Hydroxy-6-keto-2,4-heptadienoate (R04089, EC 1.13.11.2). Catalysed by catechol 2,3-dioxygenase: AP3564_02100; catechol 2,3-dioxygenase: AP3564_06715.
  Methylamine <=> N-Methyl-L-glutamate. Methylamine + L-Glutamate <=> Ammonia + N-Methyl-L-glutamate (R01586, EC 2.1.1.21). Catalysed by methylamine---glutamate N-methyltransferase subunit A: AP3564_11170; methylamine---glutamate N-methyltransferase subunit C: AP3564_06730.
  D-Gluconic acid <=> 6-Phospho-D-gluconate. ATP + D-Gluconic acid <=> ADP + 6-Phospho-D-gluconate (R01737, EC 2.7.1.12). Catalysed by gluconokinase: AP3564_15535.
  D-Gluconic acid <=> 2-Keto-D-gluconic acid. D-Gluconic acid + NADP+ <=> 2-Keto-D-gluconic acid + NADPH + H+ (R01739, EC 1.1.1.215). Catalysed by glyoxylate/hydroxypyruvate/2-ketogluconate reductase: AP3564_00555.
  L-Aspartate 4-semialdehyde <=> (2S,4S)-4-Hydroxy-2,3,4,5-tetrahydrodipicolinate. L-Aspartate 4-semialdehyde + Pyruvate <=> (2S,4S)-4-Hydroxy-2,3,4,5-tetrahydrodipicolinate + H2O (R10147, EC 4.3.3.7). Catalysed by 4-hydroxy-tetrahydrodipicolinate synthase: AP3564_00595, AP3564_08710, AP3564_15925.
  3-Hydroxypimeloyl-CoA <=> 3-Oxopimeloyl-CoA. 3-Hydroxypimeloyl-CoA + NAD+ <=> 3-Oxopimeloyl-CoA + NADH + H+ (R05305, EC 1.1.1.35). Catalysed by 3-hydroxyacyl-CoA dehydrogenase: AP3564_08895.
  3-Oxopimeloyl-CoA <=> Glutaryl-CoA. 3-Oxopimeloyl-CoA + CoA <=> Glutaryl-CoA + Acetyl-CoA (R05586, EC 2.3.1.16). Catalysed by acetyl-CoA acyltransferase: AP3564_08900.
  Xanthine <=> Urate. Xanthine + NAD+ + H2O <=> Urate + NADH + H+ (R02103, EC 1.17.1.4). Catalysed by xanthine dehydrogenase molybdenum-binding subunit: AP3564_12190.
  5-Hydroxyisourate <=> 5-Hydroxy-2-oxo-4-ureido-2,5-dihydro-1H-imidazole-5-carboxylate. 5-Hydroxyisourate + H2O <=> 5-Hydroxy-2-oxo-4-ureido-2,5-dihydro-1H-imidazole-5-carboxylate (R06601, EC 3.5.2.17). Catalysed by 5-hydroxyisourate hydrolase: AP3564_12205.
  (S)-Allantoin <=> Allantoate. (S)-Allantoin + H2O <=> Allantoate (R02425, EC 3.5.2.5). Catalysed by allantoinase: AP3564_12235.
  Urea <=> HCO3- + Ammonia. Urea + 2 H2O <=> HCO3- + 2 Ammonia (R13420, EC 3.5.1.5). Catalysed by urease subunit alpha: AP3564_12080; urease subunit beta: AP3564_12075; urease subunit gamma: AP3564_12070.
  Ammonia <=> L-Glutamine. ATP + L-Glutamate + Ammonia <=> ADP + Orthophosphate + L-Glutamine (R00253, EC 6.3.1.2). Catalysed by glutamine synthetase: AP3564_15765.
  Allantoate <=> (S)-Ureidoglycine. Allantoate + H2O <=> (S)-Ureidoglycine + Ammonia + CO2 (R02423, EC 3.5.3.9). Catalysed by allantoate deiminase: AP3564_12225.
  Urate <=> 5-Hydroxyisourate. Urate + NADH + H+ + Oxygen <=> 5-Hydroxyisourate + NAD+ + H2O (R09514, EC 1.14.13.113). Catalysed by FAD-dependent urate hydroxylase: AP3564_04520.
  3'-Phosphoadenylyl sulfate <=> Adenylyl sulfate. 3'-Phosphoadenylyl sulfate + H2O <=> Adenylyl sulfate + Orthophosphate (R00508, EC 3.1.3.7). Catalysed by bifunctional oligoribonuclease and PAP phosphatase NrnA: AP3564_19420.
  O-Succinyl-L-homoserine + Hydrogen sulfide <=> L-Homocysteine + Succinate (R01288, EC 2.5.1.48). Catalysed by cystathionine gamma-synthase: AP3564_10340.
  D-Glucose 1-phosphate <=> UDP-glucose. UTP + D-Glucose 1-phosphate <=> Diphosphate + UDP-glucose (R00289, EC 2.7.7.9). Catalysed by UTP--glucose-1-phosphate uridylyltransferase: AP3564_03740, AP3564_07625.
  Ethanol <=> Acetaldehyde. Ethanol + NAD+ <=> Acetaldehyde + NADH + H+ (R00754, EC 1.1.1.1). Catalysed by alcohol dehydrogenase, propanol-preferring: AP3564_02700.
  D-Fructose 1-phosphate <=> Glycerone phosphate. D-Fructose 1-phosphate <=> Glycerone phosphate + D-Glyceraldehyde (R02568, EC 4.1.2.13). Catalysed by fructose-bisphosphate aldolase, class II: AP3564_04040, AP3564_07165.
  beta-D-Glucose <=> beta-D-Glucose 6-phosphate. ATP + beta-D-Glucose <=> ADP + beta-D-Glucose 6-phosphate (R01600, EC 2.7.1.2). Catalysed by glucokinase: AP3564_18125.
  alpha-D-Glucose <=> alpha-D-Glucose 6-phosphate. ATP + alpha-D-Glucose <=> ADP + alpha-D-Glucose 6-phosphate (R01786, EC 2.7.1.2). Catalysed by glucokinase: AP3564_18125.
  D-Glucose 1-phosphate <=> alpha-D-Glucose 6-phosphate (R00959, EC 5.4.2.2). Catalysed by phosphoglucomutase: AP3564_02855.
  Butanal <=> Butanoyl-CoA. Butanal + CoA + NAD+ <=> Butanoyl-CoA + NADH + H+ (R01172, EC 1.2.1.10). Catalysed by acetaldehyde dehydrogenase (acetylating): AP3564_14095; acetaldehyde dehydrogenase: AP3564_06565.
  myo-Inositol <=> 2,4,6/3,5-Pentahydroxycyclohexanone. myo-Inositol + NAD+ <=> 2,4,6/3,5-Pentahydroxycyclohexanone + NADH + H+ (R01183, EC 1.1.1.18). Catalysed by myo-inositol 2-dehydrogenase / D-chiro-inositol 1-dehydrogenase: AP3564_07160.
  2,4,6/3,5-Pentahydroxycyclohexanone <=> 3D-3,5/4-Trihydroxycyclohexane-1,2-dione. 2,4,6/3,5-Pentahydroxycyclohexanone <=> 3D-3,5/4-Trihydroxycyclohexane-1,2-dione + H2O (R02782, EC 4.2.1.44). Catalysed by inosose dehydratase: AP3564_07130.
  3D-3,5/4-Trihydroxycyclohexane-1,2-dione <=> 5-Deoxy-D-glucuronate. 3D-3,5/4-Trihydroxycyclohexane-1,2-dione + H2O <=> 5-Deoxy-D-glucuronate (R08603, EC 3.7.1.22). Catalysed by 3D-(3,5/4)-trihydroxycyclohexane-1,2-dione acylhydrolase (decyclizing): AP3564_07125.
  5-Deoxy-D-glucuronate <=> 2-Deoxy-5-keto-D-gluconic acid (R08503, EC 5.3.1.30). Catalysed by 5-deoxy-glucuronate isomerase: AP3564_07115.
  2-Deoxy-5-keto-D-gluconic acid <=> 2-Deoxy-5-keto-D-gluconic acid 6-phosphate. 2-Deoxy-5-keto-D-gluconic acid + ATP <=> 2-Deoxy-5-keto-D-gluconic acid 6-phosphate + ADP (R05661, EC 2.7.1.92). Catalysed by 5-dehydro-2-deoxygluconokinase: AP3564_07120.
  Benzoyl phosphate <=> Benzoate. Benzoyl phosphate + H2O <=> Benzoate + Orthophosphate (R01421, EC 3.6.1.7). Catalysed by acylphosphatase: AP3564_17680.
  L-Homoserine <=> O-Phospho-L-homoserine. ATP + L-Homoserine <=> ADP + O-Phospho-L-homoserine (R01771, EC 2.7.1.39). Catalysed by homoserine kinase: AP3564_09070.
  O-Phospho-L-homoserine <=> L-Threonine. O-Phospho-L-homoserine + H2O <=> L-Threonine + Orthophosphate (R01466, EC 4.2.3.1). Catalysed by threonine synthase: AP3564_09065.
  L-Homoserine <=> L-Aspartate 4-semialdehyde. L-Homoserine + NAD+ <=> L-Aspartate 4-semialdehyde + NADH + H+ (R01773, EC 1.1.1.3). Catalysed by homoserine dehydrogenase: AP3564_09060.
  L-Homoserine <=> L-Aspartate 4-semialdehyde. L-Homoserine + NADP+ <=> L-Aspartate 4-semialdehyde + NADPH + H+ (R01775, EC 1.1.1.3). Catalysed by homoserine dehydrogenase: AP3564_09060.
  L-Homoserine <=> O-Succinyl-L-homoserine. Succinyl-CoA + L-Homoserine <=> CoA + O-Succinyl-L-homoserine (R01777, EC 2.3.1.46). Catalysed by homoserine O-succinyltransferase/O-acetyltransferase: AP3564_12795.
  L-Rhamnose <=> L-Rhamnulose (R02437, EC 5.3.1.14). Catalysed by L-rhamnose isomerase: AP3564_06355.
  L-Rhamnulose <=> L-Rhamnulose 1-phosphate. ATP + L-Rhamnulose <=> ADP + L-Rhamnulose 1-phosphate (R03014, EC 2.7.1.5). Catalysed by rhamnulokinase: AP3564_06415, AP3564_08110.
  (S)-Lactate <=> Pyruvate. (S)-Lactate + NAD+ <=> Pyruvate + NADH + H+ (R00703, EC 1.1.1.27). Catalysed by L-lactate dehydrogenase: AP3564_04575.
  4-Hydroxyphenylacetate <=> 3,4-Dihydroxyphenylacetate. 4-Hydroxyphenylacetate + Oxygen + NADH + H+ <=> 3,4-Dihydroxyphenylacetate + NAD+ + H2O (R02698, EC 1.14.14.9). Catalysed by 4-hydroxyphenylacetate 3-monooxygenase: AP3564_00570; FAD reductase [NAD(P)H]: AP3564_00250.
  N-Succinyl-LL-2,6-diaminoheptanedioate <=> LL-2,6-Diaminoheptanedioate. N-Succinyl-LL-2,6-diaminoheptanedioate + H2O <=> Succinate + LL-2,6-Diaminoheptanedioate (R02734, EC 3.5.1.18). Catalysed by succinyl-diaminopimelate desuccinylase: AP3564_09685.
  LL-2,6-Diaminoheptanedioate <=> meso-2,6-Diaminoheptanedioate (R02735, EC 5.1.1.7). Catalysed by diaminopimelate epimerase: AP3564_09095.
  meso-2,6-Diaminoheptanedioate <=> L-Lysine. meso-2,6-Diaminoheptanedioate <=> L-Lysine + CO2 (R00451, EC 4.1.1.20). Catalysed by diaminopimelate decarboxylase: AP3564_17490.
  L-Fucose <=> L-Fuculose (R03163, EC 5.3.1.25, 5.3.1.3). Catalysed by L-fucose/D-arabinose isomerase: AP3564_08115.
  L-Fuculose 1-phosphate <=> (S)-Lactaldehyde + Glycerone phosphate. L-Fuculose 1-phosphate <=> Glycerone phosphate + (S)-Lactaldehyde (R02262, EC 4.1.2.17). Catalysed by L-fuculose-phosphate aldolase: AP3564_08105.
  D-Fructose <=> D-Fructose 1-phosphate. Protein N(pi)-phospho-L-histidine + D-Fructose <=> Protein histidine + D-Fructose 1-phosphate (R03232, EC 2.7.1.202). Catalysed by fructose PTS system EIIBC or EIIC component: AP3564_12345.
  D-Allose 6-phosphate <=> D-Allulose 6-phosphate (R09030, EC 5.3.1.6). Catalysed by ribose 5-phosphate isomerase B: AP3564_03955.
  3-Hydroxy-3-(4-methylpent-3-en-1-yl)glutaryl-CoA <=> 7-Methyl-3-oxo-6-octenoyl-CoA. 3-Hydroxy-3-(4-methylpent-3-en-1-yl)glutaryl-CoA <=> 7-Methyl-3-oxo-6-octenoyl-CoA + Acetate (R08090, EC 4.1.3.4). Catalysed by hydroxymethylglutaryl-CoA lyase: AP3564_14265.
  7-Methyl-3-oxo-6-octenoyl-CoA <=> 5-Methylhex-4-enoyl-CoA + Acetyl-CoA. 7-Methyl-3-oxo-6-octenoyl-CoA + CoA <=> 5-Methylhex-4-enoyl-CoA + Acetyl-CoA (R08091, EC 2.3.1.16). Catalysed by acetyl-CoA acyltransferase: AP3564_08900.
  5-Methyl-3-oxo-4-hexenoyl-CoA <=> 3-Methylcrotonyl-CoA. 5-Methyl-3-oxo-4-hexenoyl-CoA + CoA <=> 3-Methylcrotonyl-CoA + Acetyl-CoA (R08095, EC 2.3.1.16). Catalysed by acetyl-CoA acyltransferase: AP3564_08900.
  O-Phospho-L-serine <=> 3-Phosphonooxypyruvate. O-Phospho-L-serine + 2-Oxoglutarate <=> 3-Phosphonooxypyruvate + L-Glutamate (R04173, EC 2.6.1.52). Catalysed by phosphoserine aminotransferase: AP3564_03135.
  2,3,4,5-Tetrahydrodipicolinate <=> (2S,4S)-4-Hydroxy-2,3,4,5-tetrahydrodipicolinate. 2,3,4,5-Tetrahydrodipicolinate + NAD+ + H2O <=> (2S,4S)-4-Hydroxy-2,3,4,5-tetrahydrodipicolinate + NADH + H+ (R04198, EC 1.17.1.8). Catalysed by 4-hydroxy-tetrahydrodipicolinate reductase: AP3564_17040.
  2,3,4,5-Tetrahydrodipicolinate <=> (2S,4S)-4-Hydroxy-2,3,4,5-tetrahydrodipicolinate. 2,3,4,5-Tetrahydrodipicolinate + NADP+ + H2O <=> (2S,4S)-4-Hydroxy-2,3,4,5-tetrahydrodipicolinate + NADPH + H+ (R04199, EC 1.17.1.8). Catalysed by 4-hydroxy-tetrahydrodipicolinate reductase: AP3564_17040.
  N-Succinyl-LL-2,6-diaminoheptanedioate <=> N-Succinyl-2-L-amino-6-oxoheptanedioate. N-Succinyl-LL-2,6-diaminoheptanedioate + 2-Oxoglutarate <=> N-Succinyl-2-L-amino-6-oxoheptanedioate + L-Glutamate (R04475, EC 2.6.1.17). Catalysed by acetylornithine/N-succinyldiaminopimelate aminotransferase: AP3564_10045.
  3-Sulfocatechol <=> 2-Hydroxymuconate. 3-Sulfocatechol + Oxygen + H2O <=> 2-Hydroxymuconate + Sulfite (R07795, EC 1.13.11.2). Catalysed by catechol 2,3-dioxygenase: AP3564_02100; catechol 2,3-dioxygenase: AP3564_06715.
  Chloroacetaldehyde <=> Chloroacetic acid. Chloroacetaldehyde + NAD+ + H2O <=> Chloroacetic acid + NADH + H+ (R05286, EC 1.2.1.3). Catalysed by aldehyde dehydrogenase (NAD+): AP3564_02695, AP3564_13090, AP3564_13315, AP3564_14975.
  trans-3-Chloro-2-propene-1-ol <=> trans-3-Chloroallyl aldehyde. trans-3-Chloro-2-propene-1-ol + NAD+ <=> trans-3-Chloroallyl aldehyde + NADH + H+ (R05233, EC 1.1.1.1). Catalysed by alcohol dehydrogenase, propanol-preferring: AP3564_02700.
  trans-3-Chloroallyl aldehyde <=> trans-3-Chloroacrylic acid. trans-3-Chloroallyl aldehyde + H2O <=> trans-3-Chloroacrylic acid + 2 H+ (R05237, EC 1.2.1.3). Catalysed by aldehyde dehydrogenase (NAD+): AP3564_02695, AP3564_13090, AP3564_13315, AP3564_14975.
  cis-3-Chloro-2-propene-1-ol <=> cis-3-Chloroallyl aldehyde. cis-3-Chloro-2-propene-1-ol + NAD+ <=> cis-3-Chloroallyl aldehyde + NADH + H+ (R05234, EC 1.1.1.1). Catalysed by alcohol dehydrogenase, propanol-preferring: AP3564_02700.
  cis-3-Chloroallyl aldehyde <=> cis-3-Chloroacrylic acid. cis-3-Chloroallyl aldehyde + H2O <=> cis-3-Chloroacrylic acid + 2 H+ (R05238, EC 1.2.1.3). Catalysed by aldehyde dehydrogenase (NAD+): AP3564_02695, AP3564_13090, AP3564_13315, AP3564_14975.
  3-Vinylcatechol <=> 2-Hydroxy-6-oxoocta-2,4,7-trienoate. 3-Vinylcatechol + Oxygen <=> 2-Hydroxy-6-oxoocta-2,4,7-trienoate (R05404, EC 1.13.11.2). Catalysed by catechol 2,3-dioxygenase: AP3564_02100; catechol 2,3-dioxygenase: AP3564_06715.
  Benzoylacetyl-CoA <=> Benzoyl-CoA. Benzoylacetyl-CoA + CoA <=> Benzoyl-CoA + Acetyl-CoA (R05506, EC 2.3.1.16). Catalysed by acetyl-CoA acyltransferase: AP3564_08900.
  3-(3-Hydroxyphenyl)propanoic acid <=> 3-(2,3-Dihydroxyphenyl)propanoate. 3-(3-Hydroxyphenyl)propanoic acid + Oxygen + NADH + H+ <=> 3-(2,3-Dihydroxyphenyl)propanoate + H2O + NAD+ (R06786, EC 1.14.13.127). Catalysed by 3-(3-hydroxy-phenyl)propionate hydroxylase: AP3564_08300.
  4-Chlorocatechol <=> 5-Chloro-2-hydroxymuconic semialdehyde. 4-Chlorocatechol + Oxygen <=> 5-Chloro-2-hydroxymuconic semialdehyde (R05406, EC 1.13.11.2). Catalysed by catechol 2,3-dioxygenase: AP3564_02100; catechol 2,3-dioxygenase: AP3564_06715.
  Urea-1-carboxylate <=> CO2. Urea-1-carboxylate + H2O <=> 2 CO2 + 2 Ammonia (R00005, EC 3.5.1.54). Catalysed by allophanate hydrolase: AP3564_07920.
  D-Mannonate <=> 2-Dehydro-3-deoxy-D-gluconate. D-Mannonate <=> 2-Dehydro-3-deoxy-D-gluconate + H2O (R05606, EC 4.2.1.8). Catalysed by mannonate dehydratase: AP3564_06185.
  4-Hydroxyphenacyl alcohol <=> 4-Hydroxybenzoate. 4-Hydroxyphenacyl alcohol + Oxygen <=> 4-Hydroxybenzoate + Formate (R01305, EC 1.13.11.41). Catalysed by 2,4'-dihydroxyacetophenone dioxygenase: AP3564_06470.
  1-Hydroxymethylnaphthalene <=> 1-Naphthaldehyde. 1-Hydroxymethylnaphthalene + NAD+ <=> 1-Naphthaldehyde + NADH + H+ (R06917, EC 1.1.1.1). Catalysed by alcohol dehydrogenase, propanol-preferring: AP3564_02700.
  (2-Naphthyl)methanol <=> 2-Naphthaldehyde. (2-Naphthyl)methanol + NAD+ <=> 2-Naphthaldehyde + NADH + H+ (R06927, EC 1.1.1.1). Catalysed by alcohol dehydrogenase, propanol-preferring: AP3564_02700.
  Phenylacetonitrile <=> Phenylacetic acid. Phenylacetonitrile + 2 H2O <=> Phenylacetic acid + Ammonia (R07855, EC 3.5.5.1). Catalysed by nitrilase: AP3564_00495, AP3564_01485.
  Benzonitrile <=> Benzoate. Benzonitrile + 2 H2O <=> Benzoate + Ammonia (R05591, EC 3.5.5.1). Catalysed by nitrilase: AP3564_00495, AP3564_01485.
  1D-chiro-Inositol <=> 1-Keto-D-chiro-inositol. 1D-chiro-Inositol + NAD+ <=> 1-Keto-D-chiro-inositol + NADH + H+ (R09951, EC 1.1.1.369). Catalysed by myo-inositol 2-dehydrogenase / D-chiro-inositol 1-dehydrogenase: AP3564_07160.
  scyllo-Inositol <=> 2,4,6/3,5-Pentahydroxycyclohexanone. scyllo-Inositol + NAD+ <=> 2,4,6/3,5-Pentahydroxycyclohexanone + NADH + H+ (R09953, EC 1.1.1.370). Catalysed by scyllo-inositol 2-dehydrogenase (NAD+): AP3564_07140.
  Methanesulfonic acid <=> Sulfite. Methanesulfonic acid + Reduced FMN + Oxygen <=> FMN + Sulfite + H2O + Formaldehyde (R10206, EC 1.14.14.34, 1.14.14.5). Catalysed by FMN reductase: AP3564_02730; alkanesulfonate monooxygenase: AP3564_06110.
  2-Furoate <=> 2-Furoyl-CoA. ATP + 2-Furoate + CoA <=> AMP + Diphosphate + 2-Furoyl-CoA (R02986, EC 6.2.1.31). Catalysed by 2-furoate---CoA ligase: AP3564_10415.
  2-Furoyl-CoA <=> S-(5-Hydroxy-2-furoyl)-CoA. 2-Furoyl-CoA + Acceptor + H2O <=> S-(5-Hydroxy-2-furoyl)-CoA + Reduced acceptor (R02987, EC 1.3.99.8). Catalysed by 2-furoyl-CoA dehydrogenase large subunit: AP3564_10395; 2-furoyl-CoA dehydrogenase FAD binding subunit: AP3564_10405.
  Oxamate <=> Ammonia + Oxalate. Oxamate + H2O <=> Oxalate + Ammonia (R11617, EC 3.5.1.126). Catalysed by oxamate amidohydrolase: AP3564_12400.
  3,24-Dioxocholest-4-en-26-oyl-CoA <=> 3-Oxochol-4-en-24-oyl-CoA. 3,24-Dioxocholest-4-en-26-oyl-CoA + CoA <=> 3-Oxochol-4-en-24-oyl-CoA + Propanoyl-CoA (R13467, EC 2.3.1.16). Catalysed by acetyl-CoA acyltransferase: AP3564_08900.
  3,22-Dioxochol-4-en-24-oyl-CoA <=> 3-Oxopregnene-20-carboxyl-CoA. 3,22-Dioxochol-4-en-24-oyl-CoA + CoA <=> 3-Oxopregnene-20-carboxyl-CoA + Acetyl-CoA (R13471, EC 2.3.1.16). Catalysed by acetyl-CoA acyltransferase: AP3564_08900.
  3-[(3aS,4S,5R,7aS)-5-Hydroxy-7a-methyl-1-oxooctahydro-1H-inden-4-yl]-3-oxopropanoyl-CoA <=> (3aS,4S,5R,7aS)-5-Hydroxy-7a-methyl-1-oxooctahydro-1H-indene-4-carboxyl-CoA + Acetyl-CoA. 3-[(3aS,4S,5R,7aS)-5-Hydroxy-7a-methyl-1-oxooctahydro-1H-inden-4-yl]-3-oxopropanoyl-CoA + CoA <=> (3aS,4S,5R,7aS)-5-Hydroxy-7a-methyl-1-oxooctahydro-1H-indene-4-carboxyl-CoA + Acetyl-CoA (R13479, EC 2.3.1.16). Catalysed by acetyl-CoA acyltransferase: AP3564_08900.
  9-Carboxy-6-methyl-3,7-dioxononanoyl-CoA <=> 7-Carboxy-4-methyl-5-oxoheptanoyl-CoA. 9-Carboxy-6-methyl-3,7-dioxononanoyl-CoA + CoA <=> 7-Carboxy-4-methyl-5-oxoheptanoyl-CoA + Acetyl-CoA (R13483, EC 2.3.1.16). Catalysed by acetyl-CoA acyltransferase: AP3564_08900.
  Guanidine <=> Carboxyguanidine. ATP + Guanidine + HCO3- <=> ADP + Orthophosphate + Carboxyguanidine (R13626, EC 6.3.4.26). Catalysed by urea/guanidine carboxylase: AP3564_07915.

Other genes on the map:
  AP3564_08065: fucose isomerase [K02431; EC 5.1.3.29]

The pathway described above: Microbial metabolism in diverse environments - Aeribacillus pallidus
KEGG pathway apak01120

Modules complete in this genome:
  Formaldehyde assimilation, ribulose monophosphate pathway (M00345)
  Pentose phosphate pathway (Pentose phosphate cycle) (M00004)
  Pentose phosphate pathway, oxidative phase, glucose-6P => ribulose-5P (M00006)
  Pentose phosphate pathway, non-oxidative phase, fructose-6P => ribose-5P (M00007)
  Assimilatory sulfate reduction, sulfate => H2S (M00176)
  Homoprotocatechuate degradation, homoprotocatechuate => 2-oxohept-3-enedioate (M00533)
  Catechol meta-cleavage, catechol => acetyl-CoA / 4-methylcatechol => propanoyl-CoA (M00569)
  Phosphate acetyltransferase-acetate kinase pathway, acetyl-CoA => acetate (M00579)
  Methylcitrate cycle (M00982)
